Pathway: Metabolic pathways - Tyto alba (Barn owl) (part 4 of 13)
KEGG pathway tala01100
Organism: Tyto alba (Barn owl) (Eukaryotes > Animals > Birds > Strigiformes)
Derived from the reference map by orthology, which does not show that the pathway is active here.

Inositol phosphate metabolism, Ins(1,3,4,5)P4 => Ins(1,3,4)P3 => myo-inositol (module M00131, complete in this genome):
Step 1: 1D-myo-Inositol 1,3,4,5-tetrakisphosphate <=> 1D-myo-Inositol 1,3,4-trisphosphate. 1D-myo-Inositol 1,3,4,5-tetrakisphosphate + H2O <=> 1D-myo-Inositol 1,3,4-trisphosphate + Orthophosphate (R03430, EC 3.1.3.56). Catalysed by inositol polyphosphate 5-phosphatase INPP5A: INPP5A (104360248); inositol polyphosphate 5-phosphatase INPP5J/K: INPP5K (104361145), INPP5J (104368971).
Step 2: 1D-myo-Inositol 1,3,4-trisphosphate <=> D-myo-Inositol 3,4-bisphosphate. 1D-myo-Inositol 1,3,4-trisphosphate + H2O <=> D-myo-Inositol 3,4-bisphosphate + Orthophosphate (R03427, EC 3.1.3.57). Catalysed by inositol polyphosphate 1-phosphatase: INPP1 (116964443).
Step 3: D-myo-Inositol 3,4-bisphosphate <=> 1D-myo-Inositol 3-phosphate. D-myo-Inositol 3,4-bisphosphate + H2O <=> 1D-myo-Inositol 3-phosphate + Orthophosphate (R04372, EC 3.1.3.66). Catalysed by inositol polyphosphate-4-phosphatase: INPP4A (104359549), INPP4B (104368028).
Step 4: 1D-myo-Inositol 3-phosphate <=> myo-Inositol. 1D-myo-Inositol 3-phosphate + H2O <=> myo-Inositol + Orthophosphate (R01187, EC 3.1.3.25). Catalysed by myo-inositol-1(or 4)-monophosphatase: IMPA1 (104365395), IMPA2 (104369315).

Melatonin biosynthesis, animals, tryptophan => serotonin => melatonin (module M00037, complete in this genome):
Step 1: L-Tryptophan <=> 5-Hydroxy-L-tryptophan. Tetrahydrobiopterin + L-Tryptophan + Oxygen <=> 5-Hydroxy-L-tryptophan + Dihydrobiopterin + H2O (R01814, EC 1.14.16.4). Catalysed by tryptophan 5-monooxygenase: TPH1 (104356202), TPH2 (104369069).
Step 2: 5-Hydroxy-L-tryptophan <=> Serotonin. 5-Hydroxy-L-tryptophan <=> Serotonin + CO2 (R02701, EC 4.1.1.28). Catalysed by aromatic-L-amino-acid/L-tryptophan decarboxylase: DDC.
Step 3: Serotonin <=> N-Acetylserotonin. Acetyl-CoA + Serotonin <=> CoA + N-Acetylserotonin (R02911, EC 2.3.1.87). Catalysed by arylalkylamine N-acetyltransferase: AANAT (116964028).
Step 4: N-Acetylserotonin <=> Melatonin. S-Adenosyl-L-methionine + N-Acetylserotonin <=> S-Adenosyl-L-homocysteine + Melatonin (R03130, EC 2.1.1.4). Catalysed by acetylserotonin O-methyltransferase: ASMT (104365399).

Histidine degradation, histidine => N-formiminoglutamate => glutamate (module M00045, complete in this genome):
Step 1: L-Histidine <=> Urocanate. L-Histidine <=> Urocanate + Ammonia (R01168, EC 4.3.1.3). Catalysed by histidine ammonia-lyase: HAL (104368341).
Step 2: Urocanate <=> 4-Imidazolone-5-propanoate. 4-Imidazolone-5-propanoate <=> Urocanate + H2O (R02914, EC 4.2.1.49). Catalysed by urocanate hydratase: UROC1 (104360552).
Step 3: 4-Imidazolone-5-propanoate <=> N-Formimino-L-glutamate. 4-Imidazolone-5-propanoate + H2O <=> N-Formimino-L-glutamate (R02288, EC 3.5.2.7). Catalysed by imidazolonepropionase: AMDHD1 (104368344).
Step 4: N-Formimino-L-glutamate <=> N-Formyl-L-glutamate. Reaction R02286. No gene is listed for this step.
Step 5: N-Formyl-L-glutamate <=> L-Glutamate. Reaction R00525. No gene is listed for this step.
  Alternative to steps 4-5: N-Formimino-L-glutamate <=> L-Glutamate. 5-Formiminotetrahydrofolate + L-Glutamate <=> Tetrahydrofolate + N-Formimino-L-glutamate (R02287, EC 2.1.2.5). Catalysed by glutamate formiminotransferase / formiminotetrahydrofolate cyclodeaminase: FTCD (116965208).

Glycine cleavage system (module M00621, complete in this genome):
Step 1: Glycine + Lipoylprotein <=> [Protein]-S8-aminomethyldihydrolipoyllysine + CO2 (R03425, EC 1.4.4.2). Catalysed by glycine cleavage system P protein (glycine dehydrogenase): GLDC (104360887).
Step 2: [Protein]-S8-aminomethyldihydrolipoyllysine + Tetrahydrofolate <=> Dihydrolipoylprotein + 5,10-Methylenetetrahydrofolate + Ammonia (R04125, EC 2.1.2.10). Catalysed by glycine cleavage system T protein (aminomethyltransferase): AMT (116965454).
Step 3: Dihydrolipoylprotein <=> Lipoylprotein. Dihydrolipoylprotein + NAD+ <=> Lipoylprotein + NADH + H+ (R03815, EC 1.8.1.4). Catalysed by dihydrolipoyl dehydrogenase: DLD.
Step 4: From the substrate of step 2: Glycine + Tetrahydrofolate <=> Ammonia + 5,10-Methylenetetrahydrofolate. Glycine + Tetrahydrofolate + NAD+ <=> 5,10-Methylenetetrahydrofolate + Ammonia + CO2 + NADH + H+ (R01221, EC 1.4.1.27). Catalysed by glycine cleavage system P protein (glycine dehydrogenase): GLDC; dihydrolipoyl dehydrogenase: DLD; glycine cleavage system T protein (aminomethyltransferase): AMT; glycine cleavage system H protein: GCSH (104365529).

Galactose degradation, Leloir pathway, galactose => alpha-D-glucose-1P (module M00632, complete in this genome):
Step 1: D-Galactose <=> alpha-D-Galactose (R10619, EC 5.1.3.3). Catalysed by aldose 1-epimerase: GALM (104368436).
Step 2: alpha-D-Galactose <=> alpha-D-Galactose 1-phosphate. ATP + alpha-D-Galactose <=> ADP + alpha-D-Galactose 1-phosphate (R01092, EC 2.7.1.6). Catalysed by galactokinase: GALK1 (104359063).
Step 3: alpha-D-Galactose 1-phosphate + UDP-glucose <=> UDP-alpha-D-galactose + D-Glucose 1-phosphate. UDP-glucose + alpha-D-Galactose 1-phosphate <=> D-Glucose 1-phosphate + UDP-alpha-D-galactose (R00955, EC 2.7.7.12). Catalysed by UDPglucose--hexose-1-phosphate uridylyltransferase: GALT (116960505).
Step 4: UDP-alpha-D-galactose <=> UDP-glucose. UDP-glucose <=> UDP-alpha-D-galactose (R00291, EC 5.1.3.2). Catalysed by UDP-glucose 4-epimerase: GALE (104357083).

Sulfoglycolipids biosynthesis, ceramide/1-alkyl-2-acylglycerol => sulfatide/seminolipid (module M00067, complete in this genome):
Step 1: N-Acylsphingosine <=> Galactosylceramide. UDP-alpha-D-galactose + N-Acylsphingosine <=> UDP + Galactosylceramide (R01500, EC 2.4.1.47). Catalysed by ceramide galactosyltransferase: 104362911, UGT8 (104366712).
Step 2: Galactosylceramide <=> Sulfatide. 3'-Phosphoadenylyl sulfate + Galactosylceramide <=> Adenosine 3',5'-bisphosphate + Sulfatide (R04017, EC 2.8.2.11). Catalysed by galactosylceramide sulfotransferase: GAL3ST1 (104356225).
Step 3: New starting compound: 1-Alkyl-2-acylglycerol <=> Galactosyl-1-alkyl-2-acylglycerol. 1-Alkyl-2-acylglycerol + UDP-alpha-D-galactose <=> Galactosyl-1-alkyl-2-acylglycerol + UDP (R10804, EC 2.4.1.47). Catalysed by ceramide galactosyltransferase: 104362911, UGT8.
Step 4: Galactosyl-1-alkyl-2-acylglycerol <=> Seminolipid. 3'-Phosphoadenylyl sulfate + Galactosyl-1-alkyl-2-acylglycerol <=> Adenosine 3',5'-bisphosphate + Seminolipid (R10805, EC 2.8.2.11). Catalysed by galactosylceramide sulfotransferase: GAL3ST1.

Dermatan sulfate degradation (module M00076, complete in this genome):
Step 1: Dermatan sulfate <=> (GalNAc)2 (GlcA)1 (LIdoA)1 (S)3. Reaction R07820. No gene is listed for this step.
Step 2: (GalNAc)2 (GlcA)1 (LIdoA)1 (S)3 <=> (GalNAc)2 (GlcA)1 (LIdoA)1 (S)2. G13041 + H2O <=> G13042 + Sulfate (R07821, EC 3.1.6.13). Catalysed by iduronate 2-sulfatase: IDS.
Step 3: (GalNAc)2 (GlcA)1 (LIdoA)1 (S)2 <=> (GalNAc)2 (GlcA)1 (S)2. G13042 + H2O <=> G12336 + L-Iduronic acid (R07822, EC 3.2.1.76). Catalysed by L-iduronidase: IDUA.
Step 4: (GalNAc)2 (GlcA)1 (S)2 <=> (GalNAc)2 (GlcA)1 (S)1. G12336 + H2O <=> G13043 + Sulfate (R07823, EC 3.1.6.12). Catalysed by arylsulfatase B: ARSB (104364260).
Step 5: (GalNAc)2 (GlcA)1 (S)1 <=> DWA-2. G13043 + H2O <=> DWA-2 + N-Acetylgalactosamine (R07824, EC 3.2.1.35). Catalysed by hyaluronoglucosaminidase: 104358014, HYAL4 (104358015), 104358016, HYAL1 (116959464), HYAL2 (116959470), HYAL3 (116959511).

Fatty acid biosynthesis, initiation (module M00082, complete in this genome):
Step 1: Acetyl-CoA <=> Malonyl-CoA. ATP + Acetyl-CoA + HCO3- <=> ADP + Orthophosphate + Malonyl-CoA (R00742, EC 6.4.1.2). Catalysed by acetyl-CoA carboxylase / biotin carboxylase 2: ACACB (104361116); acetyl-CoA carboxylase / biotin carboxylase 1: ACACA (104367527).
Step 2: Malonyl-CoA <=> Malonyl-[acyl-carrier protein]. Malonyl-CoA + Acyl-carrier protein <=> CoA + Malonyl-[acyl-carrier protein] (R01626, EC 2.3.1.39, 2.3.1.85). Catalysed by [acyl-carrier-protein] S-malonyltransferase: MCAT (104359937); fatty acid synthase, animal type: FASN.
Step 3: From the substrate of step 1: Acetyl-CoA <=> Acetyl-[acyl-carrier protein]. Acetyl-CoA + Acyl-carrier protein <=> CoA + Acetyl-[acyl-carrier protein] (R01624, EC 2.3.1.85). Catalysed by fatty acid synthase, animal type: FASN.
Step 4: Acetyl-[acyl-carrier protein] + Malonyl-[acyl-carrier protein] <=> Acetoacetyl-[acp]. Reaction R04355 (FASN, OXSM), as in step 1 of module M00083.

Triacylglycerol biosynthesis (module M00089, complete in this genome):
Step 1: sn-Glycerol 3-phosphate <=> 1-Acyl-sn-glycerol 3-phosphate. sn-Glycerol 3-phosphate + Acyl-CoA <=> 1-Acyl-sn-glycerol 3-phosphate + CoA (R00851, EC 2.3.1.15). Catalysed by glycerol-3-phosphate O-acyltransferase 1/2: GPAM (104359893), GPAT2 (116961194); glycerol-3-phosphate O-acyltransferase 3/4: 104357907, 104362867, GPAT4 (104363416).
Step 2: 1-Acyl-sn-glycerol 3-phosphate <=> Phosphatidate. Phosphatidate + CoA <=> 1-Acyl-sn-glycerol 3-phosphate + Acyl-CoA (R02241, EC 2.3.1.51). Catalysed by lysophosphatidate acyltransferase: AGPAT2 (104364842), 104366893, 122152864; lysocardiolipin and lysophospholipid acyltransferase: LCLAT1 (104363585); lysophospholipid acyltransferase 1/2: MBOAT1 (104355973), MBOAT2 (104365971); lysophosphatidic acid acyltransferase / lysophosphatidylinositol acyltransferase: AGPAT3 (104358610), AGPAT4 (104362498); lysophosphatidiate acyltransferase: AGPAT5 (104365442).
Step 3: Phosphatidate <=> 1,2-Diacyl-sn-glycerol. Phosphatidate + H2O <=> 1,2-Diacyl-sn-glycerol + Orthophosphate (R02239, EC 3.1.3.4). Catalysed by phospholipid phosphatase: PLPP3 (104361969), PLPP2 (104367045), PLPP1 (104367749); phosphatidate phosphatase LPIN: LPIN1 (104359335), LPIN2 (104360218), LPIN3 (104360600).
Step 4: 1,2-Diacyl-sn-glycerol <=> Triacylglycerol. Triacylglycerol + CoA <=> 1,2-Diacyl-sn-glycerol + Acyl-CoA (R02251, EC 2.3.1.20). Catalysed by diacylglycerol O-acyltransferase 2: DGAT2 (104359568), 116963760.

UDP-GlcNAc biosynthesis, eukaryotes, Fru-6P => UDP-GlcNAc (module M00892, complete in this genome):
Step 1: D-Fructose 6-phosphate <=> D-Glucosamine 6-phosphate. L-Glutamine + D-Fructose 6-phosphate <=> L-Glutamate + D-Glucosamine 6-phosphate (R00768, EC 2.6.1.16). Catalysed by glutamine---fructose-6-phosphate transaminase (isomerizing): GFPT1 (104360829), GFPT2 (104364937).
Step 2: D-Glucosamine 6-phosphate <=> N-Acetyl-D-glucosamine 6-phosphate. Acetyl-CoA + D-Glucosamine 6-phosphate <=> CoA + N-Acetyl-D-glucosamine 6-phosphate (R02058, EC 2.3.1.4). Catalysed by glucosamine-phosphate N-acetyltransferase: GNPNAT1 (104356305).
Step 3: N-Acetyl-D-glucosamine 6-phosphate <=> N-Acetyl-alpha-D-glucosamine 1-phosphate (R08193, EC 5.4.2.3). Catalysed by phosphoacetylglucosamine mutase: PGM3 (104361559).
Step 4: N-Acetyl-alpha-D-glucosamine 1-phosphate <=> UDP-N-acetyl-alpha-D-glucosamine. UTP + N-Acetyl-alpha-D-glucosamine 1-phosphate <=> Diphosphate + UDP-N-acetyl-alpha-D-glucosamine (R00416, EC 2.7.7.23). Catalysed by UDP-N-acetylglucosamine/UDP-N-acetylgalactosamine diphosphorylase: UAP1 (104360516), UAP1L1 (104367260).

Proline metabolism (module M00972, complete in this genome):
Step 1: L-Ornithine <=> L-Glutamate 5-semialdehyde. L-Ornithine + 2-Oxoglutarate <=> L-Glutamate 5-semialdehyde + L-Glutamate (R00667, EC 2.6.1.13). Catalysed by ornithine--oxo-acid transaminase: OAT (104362841).
Step 2: L-Glutamate 5-semialdehyde <=> (S)-1-Pyrroline-5-carboxylate. L-Glutamate 5-semialdehyde <=> (S)-1-Pyrroline-5-carboxylate + H2O (R03314). Non-enzymatic.
Step 3: (S)-1-Pyrroline-5-carboxylate <=> L-Proline. L-Proline + NAD+ <=> (S)-1-Pyrroline-5-carboxylate + NADH + H+ (R01248, EC 1.5.1.2). Catalysed by pyrroline-5-carboxylate reductase: PYCR1 (104357375), 116964678, PYCR3 (122152640). Alternatively: L-Proline + NADP+ <=> (S)-1-Pyrroline-5-carboxylate + NADPH + H+ (R01251, EC 1.5.1.2). Catalysed by pyrroline-5-carboxylate reductase: PYCR1, 116964678, PYCR3.
Step 4: L-Proline <=> (S)-1-Pyrroline-5-carboxylate. L-Proline + Quinone <=> (S)-1-Pyrroline-5-carboxylate + Hydroquinone (R01253, EC 1.5.5.2). Catalysed by proline dehydrogenase: 104358144.

GPI-anchor remodeling (module M00983, complete in this genome):
Step 1: C22970 <=> C22971. C22970 + H2O <=> C22971 + Hexadecanoic acid (R13398, EC 3.-.-.-). Catalysed by GPI inositol-deacylase: PGAP1 (104361147).
Step 2: C22971 <=> C22963. C22971 + H2O <=> C22963 + Ethanolamine phosphate (R13399, EC 3.1.-.-). Catalysed by ethanolamine phosphate phosphodiesterase: MPPE1 (104357806).
Step 3: C22963 <=> C22964. C22963 + H2O <=> C22964 + Unsaturated fatty acid (R13394, EC 3.1.1.-). Catalysed by post-GPI attachment to proteins factor 3: PGAP3 (116962922).
Step 4: C22964 <=> C22965. C22964 + Stearoyl-CoA <=> C22965 + CoA (R13396, EC 2.3.1.-). Catalysed by post-GPI attachment to proteins factor 2: PGAP2 (116963732).

Serine biosynthesis, glycerate-3P => serine (module M00020, complete in this genome):
Step 1: 3-Phospho-D-glycerate <=> 3-Phosphonooxypyruvate. 3-Phospho-D-glycerate + NAD+ <=> 3-Phosphonooxypyruvate + NADH + H+ (R01513, EC 1.1.1.95). Catalysed by D-3-phosphoglycerate dehydrogenase / 2-oxoglutarate reductase: PHGDH (116963111).
Step 2: 3-Phosphonooxypyruvate <=> O-Phospho-L-serine. O-Phospho-L-serine + 2-Oxoglutarate <=> 3-Phosphonooxypyruvate + L-Glutamate (R04173, EC 2.6.1.52). Catalysed by phosphoserine aminotransferase: PSAT1 (104361235).
Step 3: O-Phospho-L-serine <=> L-Serine. O-Phospho-L-serine + H2O <=> L-Serine + Orthophosphate (R00582, EC 3.1.3.3). Catalysed by phosphoserine phosphatase: PSPH (104365309).

GABA (gamma-Aminobutyrate) shunt (module M00027, complete in this genome):
Step 1: L-Glutamate <=> 4-Aminobutanoate. L-Glutamate <=> 4-Aminobutanoate + CO2 (R00261, EC 4.1.1.15). Catalysed by glutamate decarboxylase: GAD2 (104357802), GAD1 (104361663).
Step 2: 4-Aminobutanoate <=> Succinate semialdehyde. 4-Aminobutanoate + 2-Oxoglutarate <=> Succinate semialdehyde + L-Glutamate (R01648, EC 2.6.1.19). Catalysed by 4-aminobutyrate aminotransferase / (S)-3-amino-2-methylpropionate transaminase: ABAT (104367653).
Step 3: Succinate semialdehyde <=> Succinate. Succinate semialdehyde + NAD+ + H2O <=> Succinate + NADH + H+ (R00713, EC 1.2.1.24). Catalysed by succinate-semialdehyde dehydrogenase: ALDH5A1 (104367317).

C10-C20 isoprenoid biosynthesis, non-plant eukaryotes (module M00367, complete in this genome):
Step 1: Dimethylallyl diphosphate + Isopentenyl diphosphate <=> Geranyl diphosphate. Dimethylallyl diphosphate + Isopentenyl diphosphate <=> Diphosphate + Geranyl diphosphate (R01658, EC 2.5.1.1). Catalysed by farnesyl diphosphate synthase: FDPS (104363784); geranylgeranyl diphosphate synthase, type III: GGPS1 (104365819).
Step 2: Geranyl diphosphate + Isopentenyl diphosphate <=> trans,trans-Farnesyl diphosphate. Geranyl diphosphate + Isopentenyl diphosphate <=> Diphosphate + trans,trans-Farnesyl diphosphate (R02003, EC 2.5.1.10). Catalysed by farnesyl diphosphate synthase: FDPS; geranylgeranyl diphosphate synthase, type III: GGPS1.
Step 3: trans,trans-Farnesyl diphosphate + Isopentenyl diphosphate <=> Geranylgeranyl diphosphate. trans,trans-Farnesyl diphosphate + Isopentenyl diphosphate <=> Diphosphate + Geranylgeranyl diphosphate (R02061, EC 2.5.1.29). Catalysed by geranylgeranyl diphosphate synthase, type III: GGPS1.

Inositol phosphate metabolism, Ins(1,3,4)P3 => phytate (module M00132, complete in this genome):
Step 1: 1D-myo-Inositol 1,3,4-trisphosphate <=> 1D-myo-Inositol 1,3,4,6-tetrakisphosphate. ATP + 1D-myo-Inositol 1,3,4-trisphosphate <=> ADP + 1D-myo-Inositol 1,3,4,6-tetrakisphosphate (R03429, EC 2.7.1.159). Catalysed by inositol-1,3,4-trisphosphate 5/6-kinase / inositol-tetrakisphosphate 1-kinase: ITPK1 (104357295).
Step 2: 1D-myo-Inositol 1,3,4,6-tetrakisphosphate <=> 1D-myo-Inositol 1,3,4,5,6-pentakisphosphate. ATP + 1D-myo-Inositol 1,3,4,6-tetrakisphosphate <=> ADP + 1D-myo-Inositol 1,3,4,5,6-pentakisphosphate (R03478, EC 2.7.1.140). Catalysed by inositol-polyphosphate multikinase: IPMK (104363620).
Step 3: 1D-myo-Inositol 1,3,4,5,6-pentakisphosphate <=> Phytic acid. Phytic acid + ADP <=> 1D-myo-Inositol 1,3,4,5,6-pentakisphosphate + ATP (R05202, EC 2.7.1.158). Catalysed by inositol-pentakisphosphate 2-kinase: IPPK (104368982).

Glycosaminoglycan biosynthesis, chondroitin sulfate backbone (module M00058, complete in this genome):
Step 1: (Gal)2 (GlcA)1 (Xyl)1 (Ser)1 <=> (Gal)2 (GalNAc)1 (GlcA)1 (Xyl)1 (Ser)1. UDP-N-acetyl-D-galactosamine + G00157 <=> UDP + G00158 (R05929, EC 2.4.1.174). Catalysed by chondroitin sulfate N-acetylgalactosaminyltransferase 1/2: CSGALNACT1 (104358412), CSGALNACT2 (104358481).
Step 2: (Gal)2 (GalNAc)1 (GlcA)1 (Xyl)1 (Ser)1 <=> (Gal)2 (GalNAc)1 (GlcA)2 (Xyl)1 (Ser)1. UDP-D-glucuronate + G00158 <=> UDP + G00159 (R05931, EC 2.4.1.226). Catalysed by chondroitin polymerizing factor: CHPF (104367465); chondroitin polymerizing factor 2: CHPF2 (104360657); chondroitin sulfate synthase: CHSY1 (104367954), CHSY3 (104368795).
Step 3: (Gal)2 (GalNAc)1 (GlcA)2 (Xyl)1 (Ser)1 <=> (Gal)2 (GalNAc)2 (GlcA)2 (Xyl)1 (Ser)1. UDP-N-acetyl-D-galactosamine + G00159 <=> UDP + G00160 (R05932, EC 2.4.1.175). Catalysed by chondroitin polymerizing factor: CHPF; chondroitin sulfate synthase: CHSY1, CHSY3.

Glycosaminoglycan biosynthesis, heparan sulfate backbone (module M00059, complete in this genome):
Step 1: (Gal)2 (GlcA)1 (Xyl)1 (Ser)1 <=> (Gal)2 (GlcA)1 (GlcNAc)1 (Xyl)1 (Ser)1. UDP-N-acetyl-D-glucosamine + G00157 <=> UDP + G00162 (R05930, EC 2.4.1.223). Catalysed by alpha-1,4-N-acetylglucosaminyltransferase EXTL2: EXTL2 (104355903); alpha-1,4-N-acetylglucosaminyltransferase EXTL3: EXTL3 (104357343).
Step 2: (Gal)2 (GlcA)1 (GlcNAc)1 (Xyl)1 (Ser)1 <=> (Gal)2 (GlcA)2 (GlcNAc)1 (Xyl)1 (Ser)1. UDP-D-glucuronate + G00162 <=> UDP + G00163 (R05935, EC 2.4.1.225). Catalysed by glucuronyl/N-acetylglucosaminyl transferase EXT1: EXT1 (104365235), EXTL1 (116964263); glucuronyl/N-acetylglucosaminyl transferase EXT2: EXT2 (104367927).
Step 3: (Gal)2 (GlcA)2 (GlcNAc)1 (Xyl)1 (Ser)1 <=> (Gal)2 (GlcA)2 (GlcNAc)2 (Xyl)1 (Ser)1. UDP-N-acetyl-D-glucosamine + G00163 <=> UDP + G00164 (R05936, EC 2.4.1.224). Catalysed by alpha-1,4-N-acetylglucosaminyltransferase EXTL3: EXTL3.

Creatine pathway (module M00047, complete in this genome):
Step 1: L-Arginine <=> Guanidinoacetate. L-Arginine + Glycine <=> L-Ornithine + Guanidinoacetate (R00565, EC 2.1.4.1). Catalysed by glycine amidinotransferase: GATM (104369412).
Step 2: Guanidinoacetate <=> Creatine. S-Adenosyl-L-methionine + Guanidinoacetate <=> S-Adenosyl-L-homocysteine + Creatine (R01883, EC 2.1.1.2). Catalysed by guanidinoacetate N-methyltransferase: GAMT (116960396).
Step 3: Creatine <=> Phosphocreatine. ATP + Creatine <=> ADP + Phosphocreatine (R01881, EC 2.7.3.2). Catalysed by creatine kinase: CKB (104356674), CKMT2 (104366524), 116965958; creatine kinase M-type: CKM (116964590).
Step 4: Phosphocreatine <=> Creatinine. Phosphocreatine <=> Creatinine + Orthophosphate (R07420). Non-enzymatic.

Proline biosynthesis, glutamate => proline (module M00015, complete in this genome):
Step 1: L-Glutamate <=> L-Glutamyl 5-phosphate. ATP + L-Glutamate <=> ADP + L-Glutamyl 5-phosphate (R00239, EC 2.7.2.11). Catalysed by delta-1-pyrroline-5-carboxylate synthetase: ALDH18A1 (104355993).
Step 2: L-Glutamyl 5-phosphate <=> L-Glutamate 5-semialdehyde. L-Glutamate 5-semialdehyde + Orthophosphate + NADP+ <=> L-Glutamyl 5-phosphate + NADPH + H+ (R03313, EC 1.2.1.41). Catalysed by delta-1-pyrroline-5-carboxylate synthetase: ALDH18A1.
Step 3: L-Glutamate 5-semialdehyde <=> (S)-1-Pyrroline-5-carboxylate. L-Glutamate 5-semialdehyde <=> (S)-1-Pyrroline-5-carboxylate + H2O (R03314). Non-enzymatic.
Step 4: (S)-1-Pyrroline-5-carboxylate <=> L-Proline. Reaction R01251 (PYCR1, 116964678, PYCR3), as in step 3 of module M00972.

Acylglycerol degradation (module M00098, complete in this genome):
Step 1: Triacylglycerol <=> 1,2-Diacyl-sn-glycerol. Triacylglycerol + H2O <=> 1,2-Diacyl-sn-glycerol + Fatty acid (R02250, EC 3.1.1.3). Catalysed by bile salt-stimulated lipase: CEL (104361618); pancreatic triacylglycerol lipase: 104366932; pancreatic lipase-related protein 3: 104366933, 104366935; patatin-like phospholipase domain-containing protein 2: 104363487, PNPLA2 (104366877); hepatic triacylglycerol lipase: LIPC (104367478); endothelial lipase: LIPG (104362326).
Step 2: 1,2-Diacyl-sn-glycerol <=> 1-Acylglycerol. 1,2-Diacyl-sn-glycerol + H2O <=> 1-Acylglycerol + Fatty acid (R02687, EC 3.1.1.3). Catalysed by bile salt-stimulated lipase: CEL; pancreatic triacylglycerol lipase: 104366932; pancreatic lipase-related protein 3: 104366933, 104366935; patatin-like phospholipase domain-containing protein 2: 104363487, PNPLA2; hepatic triacylglycerol lipase: LIPC; endothelial lipase: LIPG.
Step 3: 1-Acylglycerol <=> Glycerol. 1-Acylglycerol + H2O <=> Glycerol + Fatty acid (R01351, EC 3.1.1.23). Catalysed by acylglycerol lipase: MGLL (104367054).

Propanoyl-CoA metabolism, propanoyl-CoA => succinyl-CoA (module M00741, complete in this genome):
Step 1: Propanoyl-CoA <=> (S)-Methylmalonyl-CoA. ATP + Propanoyl-CoA + HCO3- <=> ADP + Orthophosphate + (S)-Methylmalonyl-CoA (R01859, EC 6.4.1.3). Catalysed by propionyl-CoA carboxylase alpha subunit: PCCA (104358572); propionyl-CoA carboxylase beta subunit: PCCB (104363945).
Step 2: (S)-Methylmalonyl-CoA <=> (R)-Methylmalonyl-CoA. (R)-Methylmalonyl-CoA <=> (S)-Methylmalonyl-CoA (R02765, EC 5.1.99.1). Catalysed by methylmalonyl-CoA/ethylmalonyl-CoA epimerase: MCEE (104356706).
Step 3: (R)-Methylmalonyl-CoA <=> Succinyl-CoA (R00833, EC 5.4.99.2). Catalysed by methylmalonyl-CoA mutase: MMUT (104356222).

Betaine biosynthesis, choline => betaine (module M00555, complete in this genome):
Step 1: Choline <=> Betaine aldehyde. Choline + Acceptor <=> Betaine aldehyde + Reduced acceptor (R01025, EC 1.1.99.1). Catalysed by choline dehydrogenase: CHDH (104357869).
Step 2: Betaine aldehyde <=> Betaine. Betaine aldehyde + NAD+ + H2O <=> Betaine + NADH + 2 H+ (R02565, EC 1.2.1.8). Catalysed by aldehyde dehydrogenase family 7 member A1: ALDH7A1. Alternatively: Betaine aldehyde + NADP+ + H2O <=> Betaine + NADPH + 2 H+ (R02566, EC 1.2.1.8). Catalysed by aldehyde dehydrogenase family 7 member A1: ALDH7A1.

Glycosphingolipid biosynthesis, ganglio series, LacCer => GT3 (module M00069, complete in this genome):
Step 1: Lactosylceramide <=> GM3. CMP-N-acetylneuraminate + Lactosylceramide <=> CMP + GM3 (R05937, EC 2.4.3.9). Catalysed by lactosylceramide alpha-2,3-sialyltransferase (sialyltransferase 9): ST3GAL5 (104363197).
Step 2: GM3 <=> GD3. CMP-N-acetylneuraminate + GM3 <=> CMP + GD3 (R05940, EC 2.4.3.8). Catalysed by alpha-N-acetylneuraminate alpha-2,8-sialyltransferase (sialyltransferase 8A): ST8SIA1 (104365612).
Step 3: GD3 <=> GT3. CMP-N-acetylneuraminate + GD3 <=> CMP + GT3 (R05947, EC 2.4.3.8). Catalysed by alpha-N-acetyl-neuraminate alpha-2,8-sialyltransferase (sialyltransferase 8E): ST8SIA5 (104357419); alpha-N-acetylneuraminate alpha-2,8-sialyltransferase (sialyltransferase 8A): ST8SIA1.

Phosphatidylcholine (PC) biosynthesis, choline => PC (module M00090, complete in this genome):
Step 1: Choline <=> Choline phosphate. ATP + Choline <=> ADP + Choline phosphate (R01021, EC 2.7.1.32). Catalysed by choline/ethanolamine kinase: CHKA (104362889), CHKB (122153429).
Step 2: Choline phosphate <=> CDP-choline. CTP + Choline phosphate <=> Diphosphate + CDP-choline (R01890, EC 2.7.7.15). Catalysed by choline-phosphate cytidylyltransferase: PCYT1A (104358511), PCYT1B (104363660).
Step 3: CDP-choline <=> Phosphatidylcholine. CDP-choline + 1,2-Diacyl-sn-glycerol <=> CMP + Phosphatidylcholine (R01321, EC 2.7.8.2). Catalysed by diacylglycerol cholinephosphotransferase: CHPT1 (104363044); choline/ethanolamine phosphotransferase: CEPT1 (104368721).

Phosphatidylcholine (PC) biosynthesis, PE => PC (module M00091, complete in this genome):
Step 1: Phosphatidylethanolamine <=> Phosphatidyl-N-methylethanolamine. S-Adenosyl-L-methionine + Phosphatidylethanolamine <=> S-Adenosyl-L-homocysteine + Phosphatidyl-N-methylethanolamine (R02056, EC 2.1.1.17). Catalysed by phosphatidylethanolamine/phosphatidyl-N-methylethanolamine N-methyltransferase: PEMT (104361509).
Step 2: Phosphatidyl-N-methylethanolamine <=> Phosphatidyl-N-dimethylethanolamine. S-Adenosyl-L-methionine + Phosphatidyl-N-methylethanolamine <=> S-Adenosyl-L-homocysteine + Phosphatidyl-N-dimethylethanolamine (R03424, EC 2.1.1.71). Catalysed by phosphatidylethanolamine/phosphatidyl-N-methylethanolamine N-methyltransferase: PEMT.
Step 3: Phosphatidyl-N-dimethylethanolamine <=> Phosphatidylcholine. S-Adenosyl-L-methionine + Phosphatidyl-N-dimethylethanolamine <=> S-Adenosyl-L-homocysteine + Phosphatidylcholine (R01320, EC 2.1.1.71). Catalysed by phosphatidylethanolamine/phosphatidyl-N-methylethanolamine N-methyltransferase: PEMT.

Phosphatidylethanolamine (PE) biosynthesis, ethanolamine => PE (module M00092, complete in this genome):
Step 1: Ethanolamine <=> Ethanolamine phosphate. ATP + Ethanolamine <=> ADP + Ethanolamine phosphate (R01468, EC 2.7.1.82). Catalysed by ethanolamine kinase: ETNK1 (104356517), ETNK2 (104358440); choline/ethanolamine kinase: CHKA, CHKB.
Step 2: Ethanolamine phosphate <=> CDP-ethanolamine. CTP + Ethanolamine phosphate <=> Diphosphate + CDP-ethanolamine (R02038, EC 2.7.7.14). Catalysed by ethanolamine-phosphate cytidylyltransferase: PCYT2 (104365113).
Step 3: CDP-ethanolamine <=> Phosphatidylethanolamine. CDP-ethanolamine + 1,2-Diacyl-sn-glycerol <=> CMP + Phosphatidylethanolamine (R02057, EC 2.7.8.1). Catalysed by ethanolaminephosphotransferase: 104361458, SELENOI (104362703); choline/ethanolamine phosphotransferase: CEPT1.

Glycogen biosynthesis, glucose-1P => glycogen/starch (module M00854, complete in this genome):
Step 1: D-Glucose 1-phosphate <=> UDP-glucose. Reaction R00289 (UGP2), as in step 1 of module M00129.
Step 2: UDP-glucose <=> Amylose. UDP-glucose + Amylose <=> UDP + Amylose (R00292, EC 2.4.1.11). Catalysed by glycogen synthase: GYS2 (104363267); glycogenin: GYG2 (104365321), GYG1 (104369587).
Step 3: From the substrate of step 1: D-Glucose 1-phosphate <=> ADP-glucose. Reaction R00948. No gene is listed for this step.
Step 4: ADP-glucose <=> Amylose. Reaction R02421. No gene is listed for this step.
Step 5: Amylose <=> Starch (R02110, EC 2.4.1.18). Catalysed by 1,4-alpha-glucan branching enzyme: GBE1 (104357927).

Lipoic acid biosynthesis, animals and bacteria, octanoyl-ACP => dihydrolipoyl-H => dihydrolipoyl-E2 (module M00883, complete in this genome):
Step 1: Octanoyl-[acp] <=> [Glycine cleavage system H]-N6-octanoyl-L-lysine. Octanoyl-[acp] + Glycine cleavage system H <=> [Glycine cleavage system H]-N6-octanoyl-L-lysine + Acyl-carrier protein (R12428, EC 2.3.1.181). Catalysed by lipoyl(octanoyl) transferase 2: LIPT2 (122153457).
Step 2: [Glycine cleavage system H]-N6-octanoyl-L-lysine <=> Dihydrolipoylprotein. [Glycine cleavage system H]-N6-octanoyl-L-lysine + [Fe-S] cluster scaffold protein carrying a [4Fe-4S]2+ cluster + 2 S-Adenosyl-L-methionine + 2 Reduced [2Fe-2S] ferredoxin + 8 H+ <=> Dihydrolipoylprotein + [Fe-S] cluster scaffold protein + 2 Hydrogen sulfide + 4 Fe2+ + 2 L-Methionine + 2 5'-Deoxyadenosine + 2 Oxidized [2Fe-2S] ferredoxin (R12424, EC 2.8.1.8). Catalysed by lipoyl synthase: LIAS (104356254).
Step 3: Dihydrolipoylprotein <=> Enzyme N6-(dihydrolipoyl)lysine. Dihydrolipoylprotein + Lipoyl-carrier protein E2 <=> Glycine cleavage system H + Enzyme N6-(dihydrolipoyl)lysine (R12432, EC 2.3.1.204). Catalysed by lipoyltransferase 1: LIPT1 (104363420).

Betaine metabolism, animals, betaine => glycine (module M00974, complete in this genome):
Step 1: Betaine <=> N,N-Dimethylglycine. Betaine + L-Homocysteine <=> N,N-Dimethylglycine + L-Methionine (R02821, EC 2.1.1.5). Catalysed by betaine-homocysteine S-methyltransferase: 104357116.
Step 2: N,N-Dimethylglycine <=> Sarcosine. N,N-Dimethylglycine + Tetrahydrofolate + Electron-transferring flavoprotein <=> Sarcosine + 5,10-Methylenetetrahydrofolate + Reduced electron-transferring flavoprotein (R01565, EC 1.5.8.4). Catalysed by dimethylglycine dehydrogenase: DMGDH (104369114).
Step 3: Sarcosine <=> Glycine. Sarcosine + Tetrahydrofolate + Electron-transferring flavoprotein <=> Glycine + 5,10-Methylenetetrahydrofolate + Reduced electron-transferring flavoprotein (R00611, EC 1.5.8.3). Catalysed by sarcosine dehydrogenase: SARDH (104358507).

GDP-Man biosynthesis, Man => GDP-Man (module M01015, complete in this genome):
Step 1: D-Mannose <=> D-Mannose 6-phosphate. ATP + D-Mannose <=> ADP + D-Mannose 6-phosphate (R01326, EC 2.7.1.1). Catalysed by hexokinase: HK3, HKDC1, HK1, 104368811.
Step 2: D-Mannose 6-phosphate <=> D-Mannose 1-phosphate (R01818, EC 5.4.2.8). Catalysed by phosphomannomutase: PMM2 (104355572), PMM1 (104361324).
Step 3: D-Mannose 1-phosphate <=> GDP-mannose. GTP + D-Mannose 1-phosphate <=> Diphosphate + GDP-mannose (R00885, EC 2.7.7.13). Catalysed by mannose-1-phosphate guanylyltransferase: GMPPA (104358759), GMPPB (116964458).

GABA biosynthesis, eukaryotes, putrescine => GABA (module M00135, complete in this genome):
Step 1: Putrescine <=> N-Acetylputrescine. Reaction R01156. No gene is listed for this step.
Step 2: N-Acetylputrescine <=> N4-Acetylaminobutanal. N-Acetylputrescine + H2O + Oxygen <=> N4-Acetylaminobutanal + Ammonia + Hydrogen peroxide (R04025, EC 1.4.3.4). Catalysed by monoamine oxidase: 104364021, 104364022.
Step 3: N4-Acetylaminobutanal <=> 4-Acetamidobutanoate. N4-Acetylaminobutanal + NAD+ + H2O <=> 4-Acetamidobutanoate + NADH + H+ (R05050, EC 1.2.1.3). Catalysed by aldehyde dehydrogenase (NAD+): 104367462, 104367463, ALDH2 (104368500), ALDH16A1 (116964693); aldehyde dehydrogenase family 9 member A1: ALDH9A1 (104368445); aldehyde dehydrogenase family 7 member A1: ALDH7A1.
Step 4: 4-Acetamidobutanoate <=> 4-Aminobutanoate. Reaction R01987. No gene is listed for this step.

Lactosylceramide biosynthesis (module M00066, complete in this genome):
Step 1: N-Acylsphingosine <=> Glucosylceramide. UDP-glucose + N-Acylsphingosine <=> UDP + Glucosylceramide (R01497, EC 2.4.1.80). Catalysed by ceramide glucosyltransferase: UGCG (104363375).
Step 2: Glucosylceramide <=> Lactosylceramide. Glucosylceramide + UDP-alpha-D-galactose <=> Lactosylceramide + UDP (R03354, EC 2.4.1.274). Catalysed by beta-1,4-galactosyltransferase 6: B4GALT6 (104369487); beta-1,4-galactosyltransferase 5: B4GALT5 (104359199).

Glutathione biosynthesis, glutamate => glutathione (module M00118, complete in this genome):
Step 1: L-Glutamate <=> gamma-L-Glutamyl-L-cysteine. ATP + L-Glutamate + L-Cysteine <=> ADP + Orthophosphate + gamma-L-Glutamyl-L-cysteine (R00894, EC 6.3.2.2). Catalysed by glutamate---cysteine ligase catalytic subunit: GCLC (104358808); glutamate---cysteine ligase regulatory subunit: GCLM (104356126).
Step 2: gamma-L-Glutamyl-L-cysteine <=> Glutathione. ATP + gamma-L-Glutamyl-L-cysteine + Glycine <=> ADP + Orthophosphate + Glutathione (R00497, EC 6.3.2.3). Catalysed by glutathione synthase: GSS (104367084).

Cholecalciferol biosynthesis (module M00103, complete in this genome):
Step 1: 7-Dehydrocholesterol <=> Vitamin D3. 7-Dehydrocholesterol + hn <=> Vitamin D3 (R03311). Non-enzymatic.
Step 2: Vitamin D3 <=> Calcidiol. Calcidiol + [Oxidized NADPH---hemoprotein reductase] + H2O <=> Vitamin D3 + [Reduced NADPH---hemoprotein reductase] + Oxygen (R03611, EC 1.14.14.24). Catalysed by vitamin D 25-hydroxylase: 104356256.
Step 3: Calcidiol <=> Calcitriol. Calcidiol + 2 Reduced adrenal ferredoxin + 2 H+ + Oxygen <=> Calcitriol + Oxidized adrenal ferredoxin + H2O (R03610, EC 1.14.15.18). Catalysed by calcidiol 1-monooxygenase (25-hydroxyvitamin D3 1alpha-hydroxylase): 116963700, 122153819.

Sphingosine degradation (module M00100, complete in this genome):
Step 1: Sphingosine <=> Sphingosine 1-phosphate. Sphingosine + ATP <=> Sphingosine 1-phosphate + ADP (R01926, EC 2.7.1.91). Catalysed by sphingosine kinase: SPHK1 (116964025).
Step 2: Sphingosine 1-phosphate <=> Ethanolamine phosphate. Sphingosine 1-phosphate <=> Ethanolamine phosphate + Hexadecenal (R06516, EC 4.1.2.27). Catalysed by sphinganine-1-phosphate aldolase: SGPL1 (104355881).
